Gut microbiome atlas model msp_0935: Inositol phosphate metabolism
Organism: Peptostreptococcus anaerobius (metagenomic species pangenome msp_0935)
3 reactions.
The model file names no subsystems; reactions are grouped by the subsystem or pathway that their identifiers have in BiGG, VMH, KEGG or MetaCyc, so a group may be only a fragment of its pathway.

- H2O + Inositol 4-phosphate => Phosphate + H+ + L-Inositol in the cytosol. myo-Inositol 4-phosphate phosphahydrolase (EC 3.1.3.25), no gene assigned.
- H2O + 1-Phosphatidyl-myo-inositol => Inositol 1-phosphate + 1,2-Diacyl-sn-glycerol in the cytosol. 1-Phosphatidyl-D-myo-inositol inositolphosphohydrolase (EC 3.1.4.3, 4.6.1.13), no gene assigned.
- H2O + Inositol 1-phosphate => Phosphate + H+ + L-Inositol in the cytosol. myo-Inositol 1-phosphate phosphahydrolase (EC 3.1.3.25), no gene assigned.